A KEGG organism pathway
Organism: Pantoea sp. PSNIH2 (Prokaryotes > Bacteria > Enterobacteria > Pantoea)
Derived from the reference map by orthology, which does not show that the pathway is active here.

Reactions
* Propenoyl-CoA <=> 3-Hydroxypropionyl-CoA. 3-Hydroxypropionyl-CoA <=> Propenoyl-CoA + H2O (R03045, EC 4.2.1.17). Catalysed by 3-hydroxyacyl-CoA dehydrogenase / enoyl-CoA hydratase / 3-hydroxybutyryl-CoA epimerase: fadJ (PSNIH2_04020); 3-hydroxyacyl-CoA dehydrogenase / enoyl-CoA hydratase / 3-hydroxybutyryl-CoA epimerase / enoyl-CoA isomerase: fadB (PSNIH2_16310).
* 3-Oxopropanoate => Acetyl-CoA. 3-Oxopropanoate + CoA + NAD+ <=> Acetyl-CoA + CO2 + NADH + H+ (R00705, EC 1.2.1.18, 1.2.1.27). Catalysed by malonate-semialdehyde dehydrogenase (acetylating) / methylmalonate-semialdehyde dehydrogenase: PSNIH2_18540.
* 3-Oxopropanoate => Acetyl-CoA. 3-Oxopropanoate + CoA + NADP+ <=> Acetyl-CoA + CO2 + NADPH + H+ (R00706, EC 1.2.1.18). Catalysed by malonate-semialdehyde dehydrogenase (acetylating) / methylmalonate-semialdehyde dehydrogenase: PSNIH2_18540.
* beta-Alanine <=> 3-Oxopropanoate. beta-Alanine + 2-Oxoglutarate <=> 3-Oxopropanoate + L-Glutamate (R00908, EC 2.6.1.19). Catalysed by 4-aminobutyrate aminotransferase / (S)-3-amino-2-methylpropionate transaminase / 5-aminovalerate transaminase: PSNIH2_05255.
* beta-Alanine => Pantothenate. ATP + (R)-Pantoate + beta-Alanine <=> AMP + Diphosphate + Pantothenate (R02473, EC 6.3.2.1). Catalysed by pantoate--beta-alanine ligase: panC (PSNIH2_14155).
* L-Aspartate => beta-Alanine. L-Aspartate <=> beta-Alanine + CO2 (R00489, EC 4.1.1.11). Catalysed by aspartate 1-decarboxylase: PSNIH2_14160.

Compounds on the reference map, across all species
Acetyl-CoA; L-Aspartate; Malonyl-CoA; beta-Alanine; Propanoyl-CoA; Uracil; L-Histidine; 3-Oxopropanoate; Spermidine; 4-Aminobutanoate; Malonate; Carnosine; 5,6-Dihydrouracil; 4-Aminobutyraldehyde; Spermine; Propynoate; Pantothenate; Propenoyl-CoA; 1,3-Diaminopropane; 3-Hydroxypropanoate; N-Acetyl-beta-alanine; beta-Alanyl-N(pi)-methyl-L-histidine; beta-Alanyl-CoA; 3-Ureidopropionate; D-4'-Phosphopantothenate; Quinolinate; beta-Alanyl-L-arginine; beta-Alanyl-L-lysine; 3-Aminopropanal; 3-Hydroxypropionyl-CoA; beta-Nitropropanoate; 3-Aminopropiononitrile

This pathway is beta-Alanine metabolism - Pantoea sp. PSNIH2.
KEGG pathway panp00410
Class: Metabolism > Metabolism of other amino acids

Related pathways
* Fatty acid biosynthesis; Pyrimidine metabolism; Alanine, aspartate and glutamate metabolism; Arginine and proline metabolism; Cyanoamino acid metabolism; Propanoate metabolism; Pantothenate and CoA biosynthesis
